Lightreactions in Arabidopsis thaliana
Subsystem of Model Exported from COBRA Toolbox (emilpaulitz/PCM), a genome-scale metabolic model of Arabidopsis thaliana. It holds 7 reactions and 66 genes.

1. ATP phosphohydrolase (NGAM_h), EC 3.6.1.5, 3.6.1.8, 3.6.1.15, 3.6.1.-, 7.1.2.2
   H2O, water + Adenosine 5-triphosphate => Adenosine 5-diphosphate + Orthophosphate + H+, proton  (chloroplast)
   Genes: lcl_NC_045146.1_prot_XP_031495808.1_2438 and FNR1 [At5g66190]

2. ATPase_h, EC 3.6.3.14
   Adenosine 5-diphosphate [chloroplast] + Orthophosphate [chloroplast] + 4 H+, proton [thylakoidLumen] <=> H2O, water [chloroplast] + Adenosine 5-triphosphate [chloroplast] + 3 H+, proton [chloroplast]
   Genes: atpA_GeneID:67273214_ATP_synthase_CF1_alpha_subunit and atpF_GeneID:67273215_ATP_synthase_CF0_subunit_I and atpH_GeneID:67273216_ATP_synthase_CF0_subunit_III and atpI_GeneID:67273217_ATP_synthase_CF0_subunit_IV and atpE_GeneID:67273249_ATP_synthase_CF1_epsilon_subunit and atpB_GeneID:67273250_ATP_synthase_CF1_beta_subunit
   Rhea 13065, 13066; KEGG R00086; MetaNetX MNXR153054

3. photosystem II (PSII_h), EC 1.10.3.9
   2 H2O, water [chloroplast] + 4 H+, proton [chloroplast] + 4 Photon [chloroplast] + 2 Plastoquinone-9 [chloroplast] => O2, oxygen [chloroplast] + 2 Plastoquinol-9 [chloroplast] + 4 H+, proton [thylakoidLumen]
   Genes: (psbA_GeneID:67273204_photosystem_II_protein_D1 and psbK [AtCg00070] and psbI_GeneID:67273210_photosystem_II_protein_I and psbM_GeneID:67273224_photosystem_II_protein_M and psbD_GeneID:67273229_photosystem_II_protein_D2 and psbC_GeneID:67273230_photosystem_II_CP43_chlorophyll_apoprotein and psbZ_GeneID:67273232_photosystem_II_protein_Z and psbJ_GeneID:67273256_photosystem_II_protein_J and psbL_GeneID:67273257_photosystem_II_protein_L and psbF_GeneID:67273258_photosystem_II_cytochrome_b559_beta_subunit and psbE_GeneID:67273259_photosystem_II_cytochrome_b559_alpha_subunit and psbB_GeneID:67273270_photosystem_II_CP47_chlorophyll_apoprotein and psbT_GeneID:67273271_photosystem_II_protein_T and psbN_GeneID:67273272_photosystem_II_protein_N and psbH_GeneID:67273273_photosystem_II_phosphoprotein and PSBP-1 [At1g06680] and NPQ4 [At1g44575] and PSBY [At1g67740] and PSBR [At1g79040] and PSBX [At2g06520] and PSBW [At2g30570] and PSBTN [At3g21055] and PSBO2 [At3g50820] and PSBQ-2 [At4g05180]) or (psbA_GeneID:67273204_photosystem_II_protein_D1 and psbK [AtCg00070] and psbI_GeneID:67273210_photosystem_II_protein_I and psbM_GeneID:67273224_photosystem_II_protein_M and psbD_GeneID:67273229_photosystem_II_protein_D2 and psbC_GeneID:67273230_photosystem_II_CP43_chlorophyll_apoprotein and psbZ_GeneID:67273232_photosystem_II_protein_Z and psbJ_GeneID:67273256_photosystem_II_protein_J and psbL_GeneID:67273257_photosystem_II_protein_L and psbF_GeneID:67273258_photosystem_II_cytochrome_b559_beta_subunit and psbE_GeneID:67273259_photosystem_II_cytochrome_b559_alpha_subunit and psbB_GeneID:67273270_photosystem_II_CP47_chlorophyll_apoprotein and psbT_GeneID:67273271_photosystem_II_protein_T and psbN_GeneID:67273272_photosystem_II_protein_N and psbH_GeneID:67273273_photosystem_II_phosphoprotein and PSBP-1 [At1g06680] and NPQ4 [At1g44575] and PSBY [At1g67740] and PSBR [At1g79040] and PSBX [At2g06520] and PSBW [At2g30570] and PSBTN [At3g21055] and PSBO2 [At3g50820] and PSBQA [At4g21280]) or (psbA_GeneID:67273204_photosystem_II_protein_D1 and psbK [AtCg00070] and psbI_GeneID:67273210_photosystem_II_protein_I and psbM_GeneID:67273224_photosystem_II_protein_M and psbD_GeneID:67273229_photosystem_II_protein_D2 and psbC_GeneID:67273230_photosystem_II_CP43_chlorophyll_apoprotein and psbZ_GeneID:67273232_photosystem_II_protein_Z and psbJ_GeneID:67273256_photosystem_II_protein_J and psbL_GeneID:67273257_photosystem_II_protein_L and psbF_GeneID:67273258_photosystem_II_cytochrome_b559_beta_subunit and psbE_GeneID:67273259_photosystem_II_cytochrome_b559_alpha_subunit and psbB_GeneID:67273270_photosystem_II_CP47_chlorophyll_apoprotein and psbT_GeneID:67273271_photosystem_II_protein_T and psbN_GeneID:67273272_photosystem_II_protein_N and psbH_GeneID:67273273_photosystem_II_phosphoprotein and PSBP-1 [At1g06680] and NPQ4 [At1g44575] and PSBY [At1g67740] and PSBR [At1g79040] and PSBX [At2g06520] and PSBW [At2g30570] and PSBTN [At3g21055] and PSBQ-2 [At4g05180] and PSBO1 [At5g66570]) or (psbA_GeneID:67273204_photosystem_II_protein_D1 and psbK [AtCg00070] and psbI_GeneID:67273210_photosystem_II_protein_I and psbM_GeneID:67273224_photosystem_II_protein_M and psbD_GeneID:67273229_photosystem_II_protein_D2 and psbC_GeneID:67273230_photosystem_II_CP43_chlorophyll_apoprotein and psbZ_GeneID:67273232_photosystem_II_protein_Z and psbJ_GeneID:67273256_photosystem_II_protein_J and psbL_GeneID:67273257_photosystem_II_protein_L and psbF_GeneID:67273258_photosystem_II_cytochrome_b559_beta_subunit and psbE_GeneID:67273259_photosystem_II_cytochrome_b559_alpha_subunit and psbB_GeneID:67273270_photosystem_II_CP47_chlorophyll_apoprotein and psbT_GeneID:67273271_photosystem_II_protein_T and psbN_GeneID:67273272_photosystem_II_protein_N and psbH_GeneID:67273273_photosystem_II_phosphoprotein and PSBP-1 [At1g06680] and NPQ4 [At1g44575] and PSBY [At1g67740] and PSBR [At1g79040] and PSBX [At2g06520] and PSBW [At2g30570] and PSBTN [At3g21055] and PSBQA [At4g21280] and PSBO1 [At5g66570])
   KEGG R09503; MetaNetX MNXR112923

4. Plastoquinol:oxidized-plastocyanin oxidoreductase (R08409), EC 7.1.1.6
   2 H+, proton [chloroplast] + 2 Oxidized plastocyanin [chloroplast] + Plastoquinol-9 [chloroplast] => 2 Reduced plastocyanin [chloroplast] + Plastoquinone-9 [chloroplast] + 4 H+, proton [thylakoidLumen]
   Genes: lcl_NC_045148.1_prot_XP_031501015.1_776
   KEGG R08409

5. photosystem I (PSI_h), EC 1.97.1.12
   Oxidized ferredoxin + Photon + Reduced plastocyanin => Reduced ferredoxin + Oxidized plastocyanin  (chloroplast)
   Genes: (psaB_GeneID:67273236_photosystem_I_P700_apoprotein_A2 and psaA_GeneID:67273237_photosystem_I_P700_apoprotein_A1 and psaI_GeneID:67273253_photosystem_I_subunit_VIII and psaJ_GeneID:67273264_photosystem_I_subunit_IX and psaC_GeneID:67273308_photosystem_I_subunit_VII and PSAD-2 [At1g03130] and PSAO [At1g08380] and PSAK [At1g30380] and PSAF [At1g31330] and PSAH2 [At1g52230] and PSAG [At1g55670] and lcl_NC_045149.1_prot_XP_031501867.1_1382 and PSI-P [At2g46820] and PSAL [At4g12800] and PSAN [At5g64040]) or (psaB_GeneID:67273236_photosystem_I_P700_apoprotein_A2 and psaA_GeneID:67273237_photosystem_I_P700_apoprotein_A1 and psaI_GeneID:67273253_photosystem_I_subunit_VIII and psaJ_GeneID:67273264_photosystem_I_subunit_IX and psaC_GeneID:67273308_photosystem_I_subunit_VII and PSAD-2 [At1g03130] and PSAO [At1g08380] and PSAK [At1g30380] and PSAF [At1g31330] and PSAG [At1g55670] and lcl_NC_045149.1_prot_XP_031501867.1_1382 and PSI-P [At2g46820] and PSAH-1 [At3g16140] and PSAL [At4g12800] and PSAN [At5g64040]) or (psaB_GeneID:67273236_photosystem_I_P700_apoprotein_A2 and psaA_GeneID:67273237_photosystem_I_P700_apoprotein_A1 and psaI_GeneID:67273253_photosystem_I_subunit_VIII and psaJ_GeneID:67273264_photosystem_I_subunit_IX and psaC_GeneID:67273308_photosystem_I_subunit_VII and PSAD-2 [At1g03130] and PSAO [At1g08380] and PSAK [At1g30380] and PSAF [At1g31330] and PSAH2 [At1g52230] and PSAG [At1g55670] and PSI-P [At2g46820] and PSAL [At4g12800] and PSAE-1 [At4g28750] and PSAN [At5g64040]) or (psaB_GeneID:67273236_photosystem_I_P700_apoprotein_A2 and psaA_GeneID:67273237_photosystem_I_P700_apoprotein_A1 and psaI_GeneID:67273253_photosystem_I_subunit_VIII and psaJ_GeneID:67273264_photosystem_I_subunit_IX and psaC_GeneID:67273308_photosystem_I_subunit_VII and PSAO [At1g08380] and PSAK [At1g30380] and PSAF [At1g31330] and PSAH2 [At1g52230] and PSAG [At1g55670] and lcl_NC_045149.1_prot_XP_031501867.1_1382 and PSI-P [At2g46820] and lcl_NC_045138.2_prot_XP_031476351.1_2241 and PSAL [At4g12800] and PSAN [At5g64040]) or (psaB_GeneID:67273236_photosystem_I_P700_apoprotein_A2 and psaA_GeneID:67273237_photosystem_I_P700_apoprotein_A1 and psaI_GeneID:67273253_photosystem_I_subunit_VIII and psaJ_GeneID:67273264_photosystem_I_subunit_IX and psaC_GeneID:67273308_photosystem_I_subunit_VII and PSAD-2 [At1g03130] and PSAO [At1g08380] and PSAK [At1g30380] and PSAF [At1g31330] and PSAG [At1g55670] and PSI-P [At2g46820] and PSAH-1 [At3g16140] and PSAL [At4g12800] and PSAE-1 [At4g28750] and PSAN [At5g64040]) or (psaB_GeneID:67273236_photosystem_I_P700_apoprotein_A2 and psaA_GeneID:67273237_photosystem_I_P700_apoprotein_A1 and psaI_GeneID:67273253_photosystem_I_subunit_VIII and psaJ_GeneID:67273264_photosystem_I_subunit_IX and psaC_GeneID:67273308_photosystem_I_subunit_VII and PSAO [At1g08380] and PSAK [At1g30380] and PSAF [At1g31330] and PSAG [At1g55670] and lcl_NC_045149.1_prot_XP_031501867.1_1382 and PSI-P [At2g46820] and PSAH-1 [At3g16140] and lcl_NC_045138.2_prot_XP_031476351.1_2241 and PSAL [At4g12800] and PSAN [At5g64040]) or (psaB_GeneID:67273236_photosystem_I_P700_apoprotein_A2 and psaA_GeneID:67273237_photosystem_I_P700_apoprotein_A1 and psaI_GeneID:67273253_photosystem_I_subunit_VIII and psaJ_GeneID:67273264_photosystem_I_subunit_IX and psaC_GeneID:67273308_photosystem_I_subunit_VII and PSAO [At1g08380] and PSAK [At1g30380] and PSAF [At1g31330] and PSAH2 [At1g52230] and PSAG [At1g55670] and PSI-P [At2g46820] and lcl_NC_045138.2_prot_XP_031476351.1_2241 and PSAL [At4g12800] and PSAE-1 [At4g28750] and PSAN [At5g64040]) or (psaB_GeneID:67273236_photosystem_I_P700_apoprotein_A2 and psaA_GeneID:67273237_photosystem_I_P700_apoprotein_A1 and psaI_GeneID:67273253_photosystem_I_subunit_VIII and psaJ_GeneID:67273264_photosystem_I_subunit_IX and psaC_GeneID:67273308_photosystem_I_subunit_VII and PSAO [At1g08380] and PSAK [At1g30380] and PSAF [At1g31330] and PSAG [At1g55670] and PSI-P [At2g46820] and PSAH-1 [At3g16140] and lcl_NC_045138.2_prot_XP_031476351.1_2241 and PSAL [At4g12800] and PSAE-1 [At4g28750] and PSAN [At5g64040])
   KEGG R09542; MetaNetX MNXR112961

6. Ferredoxin:NADP+ oxidoreductase (R01195), EC 1.18.1.2
   NADP+ + H+, proton + 2 Reduced ferredoxin <=> NADPH + 2 Oxidized ferredoxin  (chloroplast)
   Genes: lcl_NC_045146.1_prot_XP_031495808.1_2438 and FNR1 [At5g66190]
   KEGG R01195; MetaNetX MNXR99609

7. ferredoxin---quinone oxidoreductase (H+-translocating); NDH-1L complex; 7.1.1.10 (NDH_h), EC 7.1.1.-
   6 H+, proton [chloroplast] + 2 Reduced ferredoxin [chloroplast] + Plastoquinone-9 [chloroplast] => 2 Oxidized ferredoxin [chloroplast] + Plastoquinol-9 [chloroplast] + 4 H+, proton [thylakoidLumen]
   Genes: lcl_NC_045138.2_prot_XP_031500821.1_637 or lcl_NC_045139.1_prot_XP_031476706.1_2535 or lcl_NC_045139.1_prot_XP_031476707.1_2537 or lcl_NC_045145.1_prot_XP_049935307.1_439 or ndhA_GeneID:67273312_NADH or ndhB_GeneID:67273291_NADH or ndhB_GeneID:67273325_NADH or ndhC_GeneID:67273246_NADH or ndhD_GeneID:67273307_NADH or ndhE_GeneID:67273309_NADH or ndhI_GeneID:67273311_NADH or ndhJ_GeneID:67273244_NADH or ndhK_GeneID:67273245_NADH
   Note: 10.7554/eLife.49305